Nucleotide metabolism - Acidovorax carolinensis NA2
KEGG pathway acid01232
Organism: Acidovorax carolinensis NA2 (Prokaryotes > Bacteria > Betaproteobacteria > Acidovorax)
The steps and any description are KEGG's general ones. This genome's genes are matched to them by orthology.
Class: Pathway map

Deoxyribonucleotide biosynthesis, ADP/GDP/CDP/UDP => dATP/dGTP/dCTP/dUTP (module M00053, complete in this genome)
1) ADP => dADP. dADP + Thioredoxin disulfide + H2O <=> Thioredoxin + ADP (R02017, EC 1.17.4.1). Catalysed by ribonucleoside-diphosphate reductase alpha chain: CBP33_01840, CBP33_03580; ribonucleoside-diphosphate reductase beta chain: CBP33_03575.
2) dADP <=> dATP. ATP + dADP <=> ADP + dATP (R01137, EC 2.7.4.6). Catalysed by nucleoside-diphosphate kinase: CBP33_12845.
3) New starting compound: GDP => dGDP. dGDP + Thioredoxin disulfide + H2O <=> GDP + Thioredoxin (R02019, EC 1.17.4.1). Catalysed by ribonucleoside-diphosphate reductase alpha chain: CBP33_01840, CBP33_03580; ribonucleoside-diphosphate reductase beta chain: CBP33_03575.
4) dGDP <=> dGTP. ATP + dGDP <=> ADP + dGTP (R01857, EC 2.7.4.6). Catalysed by nucleoside-diphosphate kinase: CBP33_12845.
5) New starting compound: CDP => dCDP. dCDP + Thioredoxin disulfide + H2O <=> Thioredoxin + CDP (R02024, EC 1.17.4.1). Catalysed by ribonucleoside-diphosphate reductase alpha chain: CBP33_01840, CBP33_03580; ribonucleoside-diphosphate reductase beta chain: CBP33_03575.
6) dCDP <=> dCTP. ATP + dCDP <=> ADP + dCTP (R02326, EC 2.7.4.6). Catalysed by nucleoside-diphosphate kinase: CBP33_12845.
7) New starting compound: UDP <=> dUDP. dUDP + Thioredoxin disulfide + H2O <=> Thioredoxin + UDP (R02018, EC 1.17.4.1). Catalysed by ribonucleoside-diphosphate reductase alpha chain: CBP33_01840, CBP33_03580; ribonucleoside-diphosphate reductase beta chain: CBP33_03575.
8) dUDP <=> dUTP. ATP + dUDP <=> ADP + dUTP (R02331, EC 2.7.4.6). Catalysed by nucleoside-diphosphate kinase: CBP33_12845.

Pyrimidine deoxyribonucleotide biosynthesis, UDP => dTTP (module M00938, complete in this genome)
1) UDP <=> dUDP. Reaction R02018 (CBP33_01840, CBP33_03580, CBP33_03575), as in step 7 of module M00053.
2) dUDP <=> dUTP. Reaction R02331 (CBP33_12845), as in step 8 of module M00053.
3) dUTP => dUMP. dUTP + H2O <=> dUMP + Diphosphate (R02100, EC 3.6.1.23). Catalysed by dUTP diphosphatase: CBP33_13115.
4) dUMP => dTMP. dUMP + 5,10-Methylenetetrahydrofolate <=> Dihydrofolate + dTMP (R02101, EC 2.1.1.45). Catalysed by thymidylate synthase: CBP33_12665.
5) dTMP => dTDP. ATP + dTMP <=> ADP + dTDP (R02094, EC 2.7.4.9). Catalysed by dTMP kinase: CBP33_11000.
6) dTDP <=> dTTP. ATP + dTDP <=> ADP + dTTP (R02093, EC 2.7.4.6). Catalysed by nucleoside-diphosphate kinase: CBP33_12845.

Guanine ribonucleotide biosynthesis, IMP => GDP,GTP (module M00050, complete in this genome)
1) IMP => Xanthosine 5'-phosphate. IMP + NAD+ + H2O <=> Xanthosine 5'-phosphate + NADH + H+ (R01130, EC 1.1.1.205). Catalysed by IMP dehydrogenase: CBP33_11230.
2) Xanthosine 5'-phosphate => GMP. ATP + Xanthosine 5'-phosphate + Ammonia <=> AMP + Diphosphate + GMP (R01230, EC 6.3.5.2). Catalysed by GMP synthase (glutamine-hydrolysing): CBP33_11225. Alternatively: ATP + Xanthosine 5'-phosphate + L-Glutamine + H2O <=> AMP + Diphosphate + GMP + L-Glutamate (R01231, EC 6.3.5.2). Catalysed by GMP synthase (glutamine-hydrolysing): CBP33_11225.
3) GMP <=> GDP. ATP + GMP <=> ADP + GDP (R00332, EC 2.7.4.8). Catalysed by guanylate kinase: CBP33_14660.
4) GDP <=> GTP. ATP + GDP <=> ADP + GTP (R00330, EC 2.7.4.6). Catalysed by nucleoside-diphosphate kinase: CBP33_12845.

Pyrimidine ribonucleotide biosynthesis, UMP => UDP/UTP,CDP/CTP (module M00052, complete in this genome)
1) UMP <=> UDP. ATP + UMP <=> ADP + UDP (R00158, EC 2.7.4.22). Catalysed by uridylate kinase: CBP33_12530.
2) UDP <=> UTP. ATP + UDP <=> ADP + UTP (R00156, EC 2.7.4.6). Catalysed by nucleoside-diphosphate kinase: CBP33_12845.
3) UTP => CTP. ATP + UTP + Ammonia <=> ADP + Orthophosphate + CTP (R00571, EC 6.3.4.2). Catalysed by CTP synthase: pyrG (CBP33_13130). Alternatively: ATP + UTP + L-Glutamine + H2O <=> ADP + Orthophosphate + CTP + L-Glutamate (R00573, EC 6.3.4.2). Catalysed by CTP synthase: pyrG.
4) CTP <=> CDP. ATP + CDP <=> ADP + CTP (R00570, EC 2.7.4.6). Catalysed by nucleoside-diphosphate kinase: CBP33_12845.

Adenine ribonucleotide degradation, AMP => Urate (module M00958, complete in this genome)
1) AMP => IMP. Reaction R00181. No gene is listed for this step.
2) IMP => Inosine. IMP + H2O <=> Inosine + Orthophosphate (R01126, EC 3.1.3.5). Catalysed by 5'-nucleotidase: CBP33_03405, CBP33_12610; 5'/3'-nucleotidase: CBP33_12875; 5'-nucleotidase / UDP-sugar diphosphatase: CBP33_18110.
3) From the substrate of step 1: AMP => Adenosine. AMP + H2O <=> Adenosine + Orthophosphate (R00183, EC 3.1.3.5). Catalysed by 5'-nucleotidase: CBP33_03405, CBP33_12610; 5'/3'-nucleotidase: CBP33_12875; 5'-nucleotidase / UDP-sugar diphosphatase: CBP33_18110.
4) Adenosine => Inosine. Adenosine + H2O <=> Inosine + Ammonia (R01560, EC 3.5.4.4). Catalysed by purine-nucleoside/S-methyl-5'-thioadenosine phosphorylase / adenosine deaminase: CBP33_09620.
5) Inosine <=> Hypoxanthine. Inosine + Orthophosphate <=> Hypoxanthine + alpha-D-Ribose 1-phosphate (R01863, EC 2.4.2.1). Catalysed by purine-nucleoside/S-methyl-5'-thioadenosine phosphorylase / adenosine deaminase: CBP33_09620; purine/pyrimidine-nucleoside phosphorylase: CBP33_11845.
6) Hypoxanthine => Xanthine. Hypoxanthine + NAD+ + H2O <=> Xanthine + NADH + H+ (R01768, EC 1.17.1.4). Catalysed by xanthine dehydrogenase small subunit: CBP33_04600; xanthine dehydrogenase large subunit: CBP33_04595.
7) Xanthine => Urate. Xanthine + NAD+ + H2O <=> Urate + NADH + H+ (R02103, EC 1.17.1.4). Catalysed by xanthine dehydrogenase small subunit: CBP33_04600; xanthine dehydrogenase large subunit: CBP33_04595.

Adenine ribonucleotide biosynthesis, IMP => ADP,ATP (module M00049, complete in this genome)
1) IMP => N6-(1,2-Dicarboxyethyl)-AMP. GTP + IMP + L-Aspartate <=> GDP + Orthophosphate + N6-(1,2-Dicarboxyethyl)-AMP (R01135, EC 6.3.4.4). Catalysed by adenylosuccinate synthase: CBP33_12770.
2) N6-(1,2-Dicarboxyethyl)-AMP => AMP. N6-(1,2-Dicarboxyethyl)-AMP <=> Fumarate + AMP (R01083, EC 4.3.2.2). Catalysed by adenylosuccinate lyase: CBP33_18365.
3) AMP <=> ADP. ATP + AMP <=> 2 ADP (R00127, EC 2.7.4.3). Catalysed by adenylate kinase: CBP33_09400.
4) ADP <=> ATP. ATP + NDP <=> ADP + Nucleoside triphosphate (R00331, EC 2.7.4.6). Catalysed by nucleoside-diphosphate kinase: CBP33_12845.

Guanine ribonucleotide degradation, GMP => Urate (module M00959, complete in this genome)
1) GMP => Guanosine. GMP + H2O <=> Guanosine + Orthophosphate (R01227, EC 3.1.3.5). Catalysed by 5'-nucleotidase: CBP33_03405, CBP33_12610; 5'/3'-nucleotidase: CBP33_12875; 5'-nucleotidase / UDP-sugar diphosphatase: CBP33_18110.
2) Guanosine <=> Guanine. Guanosine + Orthophosphate <=> Guanine + alpha-D-Ribose 1-phosphate (R02147, EC 2.4.2.1). Catalysed by purine-nucleoside/S-methyl-5'-thioadenosine phosphorylase / adenosine deaminase: CBP33_09620; purine/pyrimidine-nucleoside phosphorylase: CBP33_11845.
3) Guanine => Xanthine. Guanine + H2O <=> Xanthine + Ammonia (R01676, EC 3.5.4.3). Catalysed by guanine deaminase: CBP33_04660.
4) Xanthine => Urate. Reaction R02103 (CBP33_04600, CBP33_04595), as in step 7 of module M00958.

Further reactions
  AMP => Adenine. AMP + H2O <=> Adenine + D-Ribose 5-phosphate (R00182, EC 3.2.2.4). Catalysed by AMP nucleosidase: CBP33_02195.
  Adenine <=> AMP. AMP + Diphosphate <=> Adenine + 5-Phospho-alpha-D-ribose 1-diphosphate (R00190, EC 2.4.2.7). Catalysed by adenine phosphoribosyltransferase: CBP33_18595.
  Adenine => Hypoxanthine. Adenine + H2O <=> Hypoxanthine + Ammonia (R01244, EC 3.5.4.2). Catalysed by adenine deaminase: CBP33_04630.
  GMP => IMP. IMP + Ammonia + NADP+ <=> GMP + NADPH + H+ (R01134, EC 1.7.1.7). Catalysed by GMP reductase: CBP33_14110.
  dGTP => Deoxyguanosine. dGTP + H2O <=> Deoxyguanosine + Triphosphate (R01856, EC 3.1.5.1). Catalysed by dGTPase: CBP33_15345.
  dGMP => Deoxyguanosine. dGMP + H2O <=> Deoxyguanosine + Orthophosphate (R01968, EC 3.1.3.5). Catalysed by 5'-nucleotidase: CBP33_03405, CBP33_12610; 5'/3'-nucleotidase: CBP33_12875; 5'-nucleotidase / UDP-sugar diphosphatase: CBP33_18110.
  dGMP <=> dGDP. ATP + dGMP <=> ADP + dGDP (R02090, EC 2.7.4.8). Catalysed by guanylate kinase: CBP33_14660.
  Cytosine => Uracil. Cytosine + H2O <=> Uracil + Ammonia (R00974, EC 3.5.4.1). Catalysed by cytosine/creatinine deaminase: CBP33_09245.
  Uracil => UMP. UMP + Diphosphate <=> Uracil + 5-Phospho-alpha-D-ribose 1-diphosphate (R00966, EC 2.4.2.9). Catalysed by uracil phosphoribosyltransferase: CBP33_09260; pyrimidine operon attenuation protein / uracil phosphoribosyltransferase: CBP33_00880, CBP33_03775.
  UMP => Uridine. UMP + H2O <=> Uridine + Orthophosphate (R00963, EC 3.1.3.5). Catalysed by 5'-nucleotidase: CBP33_03405, CBP33_12610; 5'/3'-nucleotidase: CBP33_12875; 5'-nucleotidase / UDP-sugar diphosphatase: CBP33_18110.
  Uridine <=> Uracil. Uridine + Orthophosphate <=> Uracil + alpha-D-Ribose 1-phosphate (R01876, EC 2.4.2.2). Catalysed by purine/pyrimidine-nucleoside phosphorylase: CBP33_11845.
  CMP => Cytidine. CMP + H2O <=> Cytidine + Orthophosphate (R00511, EC 3.1.3.5). Catalysed by 5'-nucleotidase: CBP33_03405, CBP33_12610; 5'/3'-nucleotidase: CBP33_12875; 5'-nucleotidase / UDP-sugar diphosphatase: CBP33_18110.
  Cytidine <=> Cytosine. Cytidine + Orthophosphate <=> Cytosine + alpha-D-Ribose 1-phosphate (R02296, EC 2.4.2.2). Catalysed by purine/pyrimidine-nucleoside phosphorylase: CBP33_11845.
  dUMP => dUDP. ATP + dUMP <=> ADP + dUDP (R02098, EC 2.7.4.9). Catalysed by dTMP kinase: CBP33_11000.
  dUMP => Deoxyuridine. dUMP + H2O <=> Deoxyuridine + Orthophosphate (R02102, EC 3.1.3.5). Catalysed by 5'-nucleotidase: CBP33_03405, CBP33_12610; 5'/3'-nucleotidase: CBP33_12875; 5'-nucleotidase / UDP-sugar diphosphatase: CBP33_18110.
  dCMP => Deoxycytidine. dCMP + H2O <=> Deoxycytidine + Orthophosphate (R01664, EC 3.1.3.5). Catalysed by 5'-nucleotidase: CBP33_03405, CBP33_12610; 5'/3'-nucleotidase: CBP33_12875; 5'-nucleotidase / UDP-sugar diphosphatase: CBP33_18110.
  dCTP => dUTP. dCTP + H2O <=> dUTP + Ammonia (R02325, EC 3.5.4.13). Catalysed by dCTP deaminase: CBP33_04665.
  dTMP => Thymidine. dTMP + H2O <=> Thymidine + Orthophosphate (R01569, EC 3.1.3.5). Catalysed by 5'-nucleotidase: CBP33_03405, CBP33_12610; 5'/3'-nucleotidase: CBP33_12875; 5'-nucleotidase / UDP-sugar diphosphatase: CBP33_18110.
  Thymidine <=> Thymine. Thymidine + Orthophosphate <=> Thymine + 2-Deoxy-D-ribose 1-phosphate (R01570, EC 2.4.2.2, 2.4.2.4). Catalysed by thymidine phosphorylase: CBP33_07150, CBP33_10025; purine/pyrimidine-nucleoside phosphorylase: CBP33_11845.
  dTTP => dTMP. dTTP + H2O <=> dTMP + Diphosphate (R11323, EC 3.6.1.-). Catalysed by nucleoside triphosphate pyrophosphatase: CBP33_09305.
  Adenosine <=> AMP. ATP + Adenosine <=> ADP + AMP (R00185, EC 2.7.1.20). Catalysed by adenosine kinase: CBP33_03565.
  Adenosine <=> Adenine. Adenosine + Orthophosphate <=> Adenine + alpha-D-Ribose 1-phosphate (R01561, EC 2.4.2.1). Catalysed by purine-nucleoside/S-methyl-5'-thioadenosine phosphorylase / adenosine deaminase: CBP33_09620; purine/pyrimidine-nucleoside phosphorylase: CBP33_11845.
  Xanthosine 5'-phosphate => Xanthosine. Xanthosine 5'-phosphate + H2O <=> Xanthosine + Orthophosphate (R02719, EC 3.1.3.5). Catalysed by 5'-nucleotidase: CBP33_03405, CBP33_12610; 5'/3'-nucleotidase: CBP33_12875; 5'-nucleotidase / UDP-sugar diphosphatase: CBP33_18110.
  Xanthosine <=> Xanthine. Xanthosine + Orthophosphate <=> Xanthine + alpha-D-Ribose 1-phosphate (R02297, EC 2.4.2.1). Catalysed by purine/pyrimidine-nucleoside phosphorylase: CBP33_11845.
  UTP => UMP. UTP + H2O <=> UMP + Diphosphate (R00662, EC 3.6.1.-). Catalysed by nucleoside triphosphate pyrophosphatase: CBP33_09305; UTP pyrophosphatase: CBP33_07495.
  CTP => CMP. CTP + H2O <=> CMP + Diphosphate (R00515, EC 3.6.1.-). Catalysed by nucleoside triphosphate pyrophosphatase: CBP33_09305.
  XTP => Xanthosine 5'-phosphate. XTP + H2O <=> Xanthosine 5'-phosphate + Diphosphate (R02720, EC 3.6.1.66). Catalysed by XTP/dITP diphosphohydrolase: CBP33_14635.
  dIDP <=> dITP. ATP + dIDP <=> ADP + dITP (R03530, EC 2.7.4.6). Catalysed by nucleoside-diphosphate kinase: CBP33_12845.
  dITP => 2'-Deoxyinosine 5'-phosphate. dITP + H2O <=> 2'-Deoxyinosine 5'-phosphate + Diphosphate (R03531, EC 3.6.1.66). Catalysed by XTP/dITP diphosphohydrolase: CBP33_14635.
  2'-Deoxyinosine 5'-phosphate => Deoxyinosine. 2'-Deoxyinosine 5'-phosphate + H2O <=> Deoxyinosine + Orthophosphate (R12958, EC 3.1.3.5). Catalysed by 5'-nucleotidase: CBP33_03405, CBP33_12610; 5'/3'-nucleotidase: CBP33_12875; 5'-nucleotidase / UDP-sugar diphosphatase: CBP33_18110.
  IDP <=> ITP. ATP + IDP <=> ADP + ITP (R00722, EC 2.7.4.6). Catalysed by nucleoside-diphosphate kinase: CBP33_12845.
  dAMP <=> dADP. ATP + dAMP <=> ADP + dADP (R01547, EC 2.7.4.3). Catalysed by adenylate kinase: CBP33_09400.
  dAMP => Deoxyadenosine. dAMP + H2O <=> Deoxyadenosine + Orthophosphate (R02088, EC 3.1.3.5). Catalysed by 5'-nucleotidase: CBP33_03405, CBP33_12610; 5'/3'-nucleotidase: CBP33_12875; 5'-nucleotidase / UDP-sugar diphosphatase: CBP33_18110.

Modules complete in this genome
  Adenine ribonucleotide biosynthesis, IMP => ADP,ATP (M00049)
  Guanine ribonucleotide biosynthesis, IMP => GDP,GTP (M00050)
  Pyrimidine ribonucleotide biosynthesis, UMP => UDP/UTP,CDP/CTP (M00052)
  Deoxyribonucleotide biosynthesis, ADP/GDP/CDP/UDP => dATP/dGTP/dCTP/dUTP (M00053)
  Pyrimidine deoxyribonucleotide biosynthesis, UDP => dTTP (M00938)
  Guanine ribonucleotide degradation, GMP => Urate (M00959)
  Adenine ribonucleotide degradation, AMP => Urate (M00958)
